Aminobenzoate degradation - Methanosarcina sp. Kolksee
KEGG pathway mek00627
Organism: Methanosarcina sp. Kolksee (Prokaryotes > Archaea > Methanobacteriota > Methanosarcina)
Projected from a reference pathway through KEGG orthologs, so not all of it need apply to this organism.
Class: Metabolism > Xenobiotics biodegradation and metabolism

## Reactions
- Benzoyl phosphate => Benzoate. Benzoyl phosphate + H2O <=> Benzoate + Orthophosphate (R01421, EC 3.6.1.7). Catalysed by acylphosphatase: MSKOL_1565.
- Phenol => 4-Hydroxybenzoate. 4-Hydroxybenzoate <=> Phenol + CO2 (R01238, EC 4.1.1.61). Catalysed by flavin prenyltransferase: MSKOL_2566.
